# Metabolic pathways - Streptomyces xiamenensis (part 5 of 8)
KEGG pathway sxi01100
Organism: Streptomyces xiamenensis (Prokaryotes > Bacteria > Actinomycetota > Streptomyces)
Genes are placed on KEGG's reference pathway by orthology. The organism may not use every step.

Further reactions:
  2-Hydroxymuconate <=> gamma-Oxalocrotonate (R03966, EC 5.3.2.6). Catalysed by 4-oxalocrotonate tautomerase: SXIM_05140, SXIM_28260.
  2-Hydroxy-5-methyl-cis,cis-muconate <=> 2-Oxo-5-methyl-cis-muconate (R05389, EC 5.3.2.6). Catalysed by 4-oxalocrotonate tautomerase: SXIM_05140, SXIM_28260.
  OPC8-CoA <=> trans-2-Enoyl-OPC8-CoA. OPC8-CoA + FAD <=> trans-2-Enoyl-OPC8-CoA + FADH2 (R07888, EC 1.3.3.6). Catalysed by acyl-CoA oxidase: SXIM_48620.
  3-Oxo-OPC8-CoA <=> OPC6-CoA. OPC6-CoA + Acetyl-CoA <=> CoA + 3-Oxo-OPC8-CoA (R07891, EC 2.3.1.16). Catalysed by acetyl-CoA acyltransferase: SXIM_46510.
  OPC6-CoA <=> trans-2-Enoyl-OPC6-CoA. OPC6-CoA + FAD <=> trans-2-Enoyl-OPC6-CoA + FADH2 (R07892, EC 1.3.3.6). Catalysed by acyl-CoA oxidase: SXIM_48620.
  3-Oxo-OPC6-CoA <=> OPC4-CoA. OPC4-CoA + Acetyl-CoA <=> CoA + 3-Oxo-OPC6-CoA (R07895, EC 2.3.1.16). Catalysed by acetyl-CoA acyltransferase: SXIM_46510.
  OPC4-CoA <=> trans-2-Enoyl-OPC4-CoA. OPC4-CoA + FAD <=> trans-2-Enoyl-OPC4-CoA + FADH2 (R07896, EC 1.3.3.6). Catalysed by acyl-CoA oxidase: SXIM_48620.
  3-Oxo-OPC4-CoA <=> (+)-7-Isojasmonic acid CoA. (+)-7-Isojasmonic acid CoA + Acetyl-CoA <=> CoA + 3-Oxo-OPC4-CoA (R07899, EC 2.3.1.16). Catalysed by acetyl-CoA acyltransferase: SXIM_46510.
  (2S)-Ethylmalonyl-CoA <=> (2R)-Ethylmalonyl-CoA (R09979, EC 5.1.99.1). Catalysed by methylmalonyl-CoA/ethylmalonyl-CoA epimerase: SXIM_41840.
  2-Oxoglutarate <=> L-Glutamate. L-Glutamate + NADP+ + H2O <=> 2-Oxoglutarate + Ammonia + NADPH + H+ (R00248, EC 1.4.1.13). Catalysed by glutamate synthase (NADPH) large chain: SXIM_09550; glutamate synthase (NADPH) small chain: SXIM_09540.
  D-Erythrose 4-phosphate + Glycerone phosphate <=> Sedoheptulose 1,7-bisphosphate. Sedoheptulose 1,7-bisphosphate <=> Glycerone phosphate + D-Erythrose 4-phosphate (R01829, EC 4.1.2.13). Catalysed by fructose-bisphosphate aldolase, class II: SXIM_28790.
  S-Adenosylmethioninamine <=> 5'-Methylthioadenosine. S-Adenosylmethioninamine + Putrescine <=> 5'-Methylthioadenosine + Spermidine (R01920, EC 2.5.1.16). Catalysed by spermidine synthase: SXIM_28740.
  5'-Methylthioadenosine <=> S-Methyl-5-thio-D-ribose 1-phosphate. 5'-Methylthioadenosine + Orthophosphate <=> Adenine + S-Methyl-5-thio-D-ribose 1-phosphate (R01402, EC 2.4.2.28). Catalysed by 5'-methylthioadenosine phosphorylase: SXIM_20100; purine-nucleoside/S-methyl-5'-thioadenosine phosphorylase / adenosine deaminase: SXIM_10210.
  Cobalt-dihydro-precorrin 6 <=> Cobalt-precorrin 7. Cobalt-dihydro-precorrin 6 + S-Adenosyl-L-methionine <=> Cobalt-precorrin 7 + S-Adenosyl-L-homocysteine + CO2 (R07774, EC 2.1.1.196). Catalysed by precorrin-6B C5,15-methyltransferase / cobalt-precorrin-6B C5,C15-methyltransferase: SXIM_03990.
  Cobalt-precorrin 7 <=> Cobalt-precorrin 8. Cobalt-precorrin 7 + S-Adenosyl-L-methionine <=> Cobalt-precorrin 8 + S-Adenosyl-L-homocysteine (R07775, EC 2.1.1.289). Catalysed by precorrin-6B C5,15-methyltransferase / cobalt-precorrin-6B C5,C15-methyltransferase: SXIM_03990.
  Geranylgeranyl diphosphate <=> Prephytoene diphosphate. 2 Geranylgeranyl diphosphate <=> Diphosphate + Prephytoene diphosphate (R02065, EC 2.5.1.32). Catalysed by 15-cis-phytoene synthase: SXIM_50470.
  Prephytoene diphosphate <=> 15-cis-Phytoene. Prephytoene diphosphate <=> Diphosphate + 15-cis-Phytoene (R04218, EC 2.5.1.32). Catalysed by 15-cis-phytoene synthase: SXIM_50470.
  trans-Anhydromevalonate 5-phosphate <=> Isopentenyl phosphate. trans-Anhydromevalonate 5-phosphate <=> Isopentenyl phosphate + CO2 (R12895, EC 4.1.1.126). Catalysed by flavin prenyltransferase: SXIM_22230.
  Chorismate <=> 2-Amino-2-deoxyisochorismate. 2-Amino-2-deoxyisochorismate + L-Glutamate <=> Chorismate + L-Glutamine (R08956, EC 2.6.1.86). Catalysed by 2-amino-4-deoxychorismate synthase: SXIM_10580.
  5-Methylphenazine-1-carboxylate <=> Pyocyanine. 5-Methylphenazine-1-carboxylate + NADH + Oxygen <=> Pyocyanine + NAD+ + CO2 + H2O (R11346, EC 1.14.13.218). Catalysed by 5-methylphenazine-1-carboxylate 1-monooxygenase: SXIM_24700, SXIM_24770.
  Dolichyl phosphate D-mannose + [Protein]-L-serine <=> (Man)1 (Ser/Thr)1. Dolichyl phosphate D-mannose + [Protein]-L-serine <=> Dolichyl phosphate + G13027 (R07620, EC 2.4.1.109). Catalysed by dolichyl-phosphate-mannose-protein mannosyltransferase: SXIM_19490.
  CTP + D-Ribitol 5-phosphate <=> CDP-ribitol. CTP + D-Ribitol 5-phosphate <=> Diphosphate + CDP-ribitol (R02921, EC 2.7.7.40). Catalysed by ribitol-5-phosphate 2-dehydrogenase (NADP+) / D-ribitol-5-phosphate cytidylyltransferase: SXIM_15330.
  5-Aminopentanoate <=> 5-Oxopentanoate. 5-Aminopentanoate + 2-Oxoglutarate <=> 5-Oxopentanoate + L-Glutamate (R02274, EC 2.6.1.48). Catalysed by 4-aminobutyrate aminotransferase / (S)-3-amino-2-methylpropionate transaminase / 5-aminovalerate transaminase: SXIM_44410.
  5-Oxopentanoate <=> Glutarate. 5-Oxopentanoate + NAD+ + H2O <=> Glutarate + NADH + H+ (R02401, EC 1.2.1.20). Catalysed by succinate-semialdehyde dehydrogenase / glutarate-semialdehyde dehydrogenase: SXIM_33360.
  Glutaryl-CoA <=> Crotonoyl-CoA. Glutaryl-CoA + Electron-transferring flavoprotein <=> Crotonoyl-CoA + Reduced electron-transferring flavoprotein + CO2 (R02488, EC 1.3.8.6). Catalysed by glutaryl-CoA dehydrogenase: SXIM_07480.
  L-Lysine <=> D-Lysine (R00460, EC 5.1.1.10). Catalysed by amino-acid racemase: SXIM_52030.
  Precorrin 6Y <=> Precorrin 8X. 2 S-Adenosyl-L-methionine + Precorrin 6Y <=> 2 S-Adenosyl-L-homocysteine + Precorrin 8X + CO2 (R05149, EC 2.1.1.132). Catalysed by precorrin-6B C5,15-methyltransferase / cobalt-precorrin-6B C5,C15-methyltransferase: SXIM_03990.
  D-Glycerate <=> 2-Phospho-D-glycerate. D-Glycerate + ATP <=> 2-Phospho-D-glycerate + ADP (R08572, EC 2.7.1.165). Catalysed by glycerate 2-kinase: SXIM_47350.
  2-Phosphoglycolate <=> Glycolate. 2-Phosphoglycolate + H2O <=> Glycolate + Orthophosphate (R01334, EC 3.1.3.18). Catalysed by phosphoglycolate phosphatase: SXIM_32050.
  Glycolate + Oxygen <=> Glyoxylate + Hydrogen peroxide (R00475, EC 1.1.3.15). Catalysed by glycolate dehydrogenase FAD-linked subunit: SXIM_34200.
  Malonyl-[acp] methyl ester <=> 3-Ketoglutaryl-[acp] methyl ester. Malonyl-[acp] methyl ester + Malonyl-[acyl-carrier protein] <=> 3-Ketoglutaryl-[acp] methyl ester + CO2 + Acyl-carrier protein (R10115, EC 2.3.1.179). Catalysed by 3-oxoacyl-[acyl-carrier-protein] synthase II: SXIM_13120, SXIM_24730, SXIM_30440.
  3-Ketoglutaryl-[acp] methyl ester <=> 3-Hydroxyglutaryl-[acp] methyl ester. 3-Ketoglutaryl-[acp] methyl ester + NADPH + H+ <=> 3-Hydroxyglutaryl-[acp] methyl ester + NADP+ (R10116, EC 1.1.1.100). Catalysed by 3-oxoacyl-[acyl-carrier protein] reductase: SXIM_02400, SXIM_08050, SXIM_26480, SXIM_30870, SXIM_40100, SXIM_52830, SXIM_53010.
  Glutaryl-[acp] methyl ester <=> 3-Ketopimeloyl-[acp] methyl ester. Glutaryl-[acp] methyl ester + Malonyl-[acyl-carrier protein] <=> 3-Ketopimeloyl-[acp] methyl ester + CO2 + Acyl-carrier protein (R10119, EC 2.3.1.179). Catalysed by 3-oxoacyl-[acyl-carrier-protein] synthase II: SXIM_13120, SXIM_24730, SXIM_30440.
  3-Ketopimeloyl-[acp] methyl ester <=> 3-Hydroxypimeloyl-[acp] methyl ester. 3-Ketopimeloyl-[acp] methyl ester + NADPH + H+ <=> 3-Hydroxypimeloyl-[acp] methyl ester + NADP+ (R10120, EC 1.1.1.100). Catalysed by 3-oxoacyl-[acyl-carrier protein] reductase: SXIM_02400, SXIM_08050, SXIM_26480, SXIM_30870, SXIM_40100, SXIM_52830, SXIM_53010.
  1,4-Dihydroxy-2-naphthoate + all-trans-Polyprenyl diphosphate <=> Demethylmenaquinol. all-trans-Polyprenyl diphosphate + 1,4-Dihydroxy-2-naphthoate <=> Demethylmenaquinol + Diphosphate + CO2 (R10757, EC 2.5.1.74). Catalysed by 1,4-dihydroxy-2-naphthoate polyprenyltransferase: SXIM_38480, SXIM_51320.
  Demethylmenaquinol <=> Menaquinol. Demethylmenaquinol + S-Adenosyl-L-methionine <=> Menaquinol + S-Adenosyl-L-homocysteine (R09736, EC 2.1.1.163). Catalysed by demethylmenaquinone methyltransferase / 2-methoxy-6-polyprenyl-1,4-benzoquinol methylase: SXIM_22090.
  4-Hydroxybenzoate + all-trans-Polyprenyl diphosphate <=> 4-Hydroxy-3-polyprenylbenzoate. all-trans-Polyprenyl diphosphate + 4-Hydroxybenzoate <=> 4-Hydroxy-3-polyprenylbenzoate + Diphosphate (R05000, EC 2.5.1.39). Catalysed by 4-hydroxybenzoate polyprenyltransferase: ximB (SXIM_01880), SXIM_30130.
  4-Hydroxy-3-polyprenylbenzoate <=> 2-Polyprenylphenol. 2-Polyprenylphenol + CO2 <=> 4-Hydroxy-3-polyprenylbenzoate (R04985, EC 4.1.1.98). Catalysed by 4-hydroxy-3-polyprenylbenzoate decarboxylase: SXIM_30120; flavin prenyltransferase: SXIM_22230.
  2-Methoxy-6-all-trans-polyprenyl-1,4-benzoquinol <=> 5-Methoxy-2-methyl-3-(all-trans-polyprenyl)benzene-1,4-diol. S-Adenosyl-L-methionine + 2-Methoxy-6-all-trans-polyprenyl-1,4-benzoquinol <=> S-Adenosyl-L-homocysteine + 5-Methoxy-2-methyl-3-(all-trans-polyprenyl)benzene-1,4-diol (R09737, EC 2.1.1.201). Catalysed by demethylmenaquinone methyltransferase / 2-methoxy-6-polyprenyl-1,4-benzoquinol methylase: SXIM_22090.
  UDP-glucose <=> UDP-glucuronate. UDP-glucose + H2O + 2 NAD+ <=> UDP-glucuronate + 2 NADH + 2 H+ (R00286, EC 1.1.1.22). Catalysed by UDPglucose 6-dehydrogenase: SXIM_18390.
  D-Xylulose <=> D-Xylulose 5-phosphate. ATP + D-Xylulose <=> ADP + D-Xylulose 5-phosphate (R01639, EC 2.7.1.17). Catalysed by xylulokinase: SXIM_01600, SXIM_14030.
  trans-Cinnamate <=> cis-3-(3-Carboxyethenyl)-3,5-cyclohexadiene-1,2-diol. trans-Cinnamate + Oxygen + NADH + H+ <=> cis-3-(3-Carboxyethenyl)-3,5-cyclohexadiene-1,2-diol + NAD+ (R06783, EC 1.14.12.19). Catalysed by 3-phenylpropionate/trans-cinnamate dioxygenase ferredoxin reductase component: SXIM_10460, SXIM_14100; 3-phenylpropionate/trans-cinnamate dioxygenase ferredoxin component: SXIM_08740.
  trans-3-Hydroxycinnamate <=> trans-2,3-Dihydroxycinnamate. trans-3-Hydroxycinnamate + Oxygen + NADH + H+ <=> trans-2,3-Dihydroxycinnamate + H2O + NAD+ (R06787, EC 1.14.13.127). Catalysed by 3-(3-hydroxy-phenyl)propionate hydroxylase: SXIM_45180.
  4-Methylbenzyl alcohol <=> p-Tolualdehyde. 4-Methylbenzyl alcohol + NAD+ <=> p-Tolualdehyde + NADH + H+ (R05282, EC 1.1.1.90). Catalysed by aryl-alcohol dehydrogenase: SXIM_42060, SXIM_53410.
  2-Methylbenzyl alcohol <=> 2-Methylbenzaldehyde. 2-Methylbenzyl alcohol + NAD+ <=> 2-Methylbenzaldehyde + NADH + H+ (R05348, EC 1.1.1.90). Catalysed by aryl-alcohol dehydrogenase: SXIM_42060, SXIM_53410.
  3-Methylbenzyl alcohol <=> 3-Methylbenzaldehyde. 3-Methylbenzyl alcohol + NAD+ <=> 3-Methylbenzaldehyde + NADH + H+ (R05347, EC 1.1.1.90). Catalysed by aryl-alcohol dehydrogenase: SXIM_42060, SXIM_53410.
  L-Galactose <=> L-Galactono-1,4-lactone. L-Galactose + NAD+ <=> L-Galactono-1,4-lactone + NADH + H+ (R07675, EC 1.1.1.122). Catalysed by D-threo-aldose 1-dehydrogenase: SXIM_50710.
  Oxaloacetate <=> L-Aspartate. L-Aspartate + 2-Oxoglutarate <=> Oxaloacetate + L-Glutamate (R00355, EC 2.6.1.1). Catalysed by aspartate aminotransferase: SXIM_21190.
  Pyruvate <=> L-Alanine. L-Alanine + 2-Oxoglutarate <=> Pyruvate + L-Glutamate (R00258, EC 2.6.1.2). Catalysed by alanine-synthesizing transaminase: SXIM_36210.
  5,10-Methylenetetrahydromethanopterin <=> 5-Methyl-5,6,7,8-tetrahydromethanopterin. 5,10-Methylenetetrahydromethanopterin + Reduced coenzyme F420 <=> 5-Methyl-5,6,7,8-tetrahydromethanopterin + Coenzyme F420 (R04464, EC 1.5.98.2). Catalysed by 5,10-methylenetetrahydromethanopterin reductase: SXIM_17420.
  (6Z,9Z,12Z,15Z,18Z,21Z)-Tetracosahexaenoyl-CoA => (2E,6Z,9Z,12Z,15Z,18Z,21Z)-Tetracosaheptaenoyl-CoA. (6Z,9Z,12Z,15Z,18Z,21Z)-Tetracosahexaenoyl-CoA + Oxygen <=> (2E,6Z,9Z,12Z,15Z,18Z,21Z)-Tetracosaheptaenoyl-CoA + Hydrogen peroxide (R07934, EC 1.3.3.6). Catalysed by acyl-CoA oxidase: SXIM_48620.
  (6Z,9Z,12Z,15Z,18Z)-Tetracosapentaenoyl-CoA => (2E,6Z,9Z,12Z,15Z,18Z)-Tetracosahexaenoyl-CoA. (6Z,9Z,12Z,15Z,18Z)-Tetracosapentaenoyl-CoA + Oxygen <=> (2E,6Z,9Z,12Z,15Z,18Z)-Tetracosahexaenoyl-CoA + Hydrogen peroxide (R07950, EC 1.3.3.6). Catalysed by acyl-CoA oxidase: SXIM_48620.
  Anthraniloyl-CoA <=> 2-Methylquinolin-4-ol. Anthraniloyl-CoA + 2 Malonyl-CoA <=> 2-Methylquinolin-4-ol + 3 CO2 + 3 CoA (R12049, EC 2.3.1.-). Catalysed by acyl carrier protein: SXIM_13110, SXIM_13710, SXIM_16520, SXIM_20930, SXIM_28190, SXIM_30430.
  Indoleglycerol phosphate <=> Indole. Indoleglycerol phosphate <=> Indole + D-Glyceraldehyde 3-phosphate (R02340, EC 4.2.1.20). Catalysed by tryptophan synthase alpha chain: SXIM_09610; tryptophan synthase beta chain: SXIM_09620.
  Acetate <=> Acetyl-CoA. ATP + Acetate + CoA <=> AMP + Diphosphate + Acetyl-CoA (R00235, EC 6.2.1.1). Catalysed by acetyl-CoA synthetase: SXIM_24520.
  D-Glucose 1-phosphate <=> UDP-glucose. UTP + D-Glucose 1-phosphate <=> Diphosphate + UDP-glucose (R00289, EC 2.7.7.9). Catalysed by UTP--glucose-1-phosphate uridylyltransferase: SXIM_20040.
  2-Amino-3-carboxymuconate semialdehyde <=> 2-Aminomuconate semialdehyde. 2-Amino-3-carboxymuconate semialdehyde <=> 2-Aminomuconate semialdehyde + CO2 (R04323, EC 4.1.1.45). Catalysed by aminocarboxymuconate-semialdehyde decarboxylase: SXIM_54500.
  5,10-Methylenetetrahydrofolate <=> 5-Methyltetrahydrofolate. 5-Methyltetrahydrofolate + NAD+ <=> 5,10-Methylenetetrahydrofolate + NADH + H+ (R07168, EC 1.5.1.54). Catalysed by methylenetetrahydrofolate reductase (NADH): SXIM_10430.
  2-Oxo-3-hydroxy-4-phosphobutanoate <=> O-Phospho-4-hydroxy-L-threonine. O-Phospho-4-hydroxy-L-threonine + 2-Oxoglutarate <=> 2-Oxo-3-hydroxy-4-phosphobutanoate + L-Glutamate (R05085, EC 2.6.1.52). Catalysed by phosphoserine aminotransferase: SXIM_32410.
  Pyridoxine phosphate <=> Pyridoxal phosphate. Pyridoxine phosphate + Oxygen <=> Hydrogen peroxide + Pyridoxal phosphate (R00278, EC 1.4.3.5). Catalysed by pyridoxamine 5'-phosphate oxidase: SXIM_32800.
  L-4-Hydroxyphenylglycine + L-Arginine + L-Serine <=> Nocardicin G. 5 ATP + 3 L-4-Hydroxyphenylglycine + L-Arginine + L-Serine + H2O <=> 5 AMP + 5 Diphosphate + Nocardicin G + L-4-Hydroxyphenylglycyl-L-arginine (R10880). Catalysed by MbtH protein: SXIM_51460, SXIM_52710.
  D-Galactonate <=> 2-Dehydro-3-deoxy-D-galactonate. D-Galactonate <=> 2-Dehydro-3-deoxy-D-galactonate + H2O (R03033, EC 4.2.1.6). Catalysed by galactonate dehydratase: SXIM_13410, SXIM_53610.
  Thiamin monophosphate <=> Thiamine. Thiamin monophosphate + H2O <=> Thiamine + Orthophosphate (R02135, EC 3.1.3.100). Catalysed by ribosome biogenesis GTPase / thiamine phosphate phosphatase: SXIM_38160, SXIM_48850.
  2-trans,6-trans-Farnesal <=> Farnesoic acid. 2-trans,6-trans-Farnesal + NAD+ + H2O <=> Farnesoic acid + NADH + H+ (R08146, EC 1.2.1.3). Catalysed by aldehyde dehydrogenase (NAD+): SXIM_01930, SXIM_35010.
  Maleic acid <=> Fumarate (R01087, EC 5.2.1.1). Catalysed by maleate isomerase: SXIM_39380.
  L-Threonine <=> 2-Oxobutanoate. L-Threonine <=> 2-Oxobutanoate + Ammonia (R00996, EC 4.3.1.19). Catalysed by threonine dehydratase: SXIM_35480.
  (Gal)1 (GlcNAc)2 (S)1 <=> (Gal)1 (GlcNAc)1 (S)1. G13074 + H2O <=> G01391 + N-Acetyl-D-glucosamine (R07809, EC 3.2.1.52). Catalysed by hexosaminidase: SXIM_34500, SXIM_38730.
  (Gal)1 (GlcNAc)2 (S)2 <=> (Gal)1 (GlcNAc)1 (S)1. G13073 + H2O <=> G01391 + N-Acetyl-D-glucosamine 6-sulfate (R07810, EC 3.2.1.52). Catalysed by hexosaminidase: SXIM_34500, SXIM_38730.
  L-Cystathionine <=> L-Cysteine. L-Cystathionine + H2O <=> L-Cysteine + Ammonia + 2-Oxobutanoate (R01001, EC 4.4.1.1). Catalysed by cystathionine gamma-lyase: SXIM_26380.
  N-Acetyl-D-mannosamine 6-phosphate <=> N-Acetylneuraminate 9-phosphate. N-Acetylneuraminate 9-phosphate + Orthophosphate <=> N-Acetyl-D-mannosamine 6-phosphate + Phosphoenolpyruvate + H2O (R04435, EC 2.5.1.56). Catalysed by N-acetylneuraminate synthase: SXIM_34600.
  D-Glyceraldehyde 3-phosphate <=> (5-Formylfuran-3-yl)methyl phosphate. (5-Formylfuran-3-yl)methyl phosphate + Orthophosphate + 2 H2O <=> 2 D-Glyceraldehyde 3-phosphate (R10935, EC 4.2.3.153). Catalysed by (5-formylfuran-3-yl)methyl phosphate synthase: SXIM_42080.
  Very-long-chain acyl-CoA <=> Very-long-chain alpha-carboxyacyl-CoA. ATP + Very-long-chain acyl-CoA + HCO3- <=> ADP + Orthophosphate + Very-long-chain alpha-carboxyacyl-CoA (R13256, EC 6.4.1.-). Catalysed by acetyl-CoA/propionyl-CoA/long-chain acyl-CoA carboxylase, biotin carboxylase, biotin carboxyl carrier protein: SXIM_35230; propionyl-CoA/long-chain acyl-CoA carboxylase carboxyl transferase subunit: SXIM_35300; acyl-CoA carboxylase epsilon subunit: SXIM_35290.
  (2R)-3-Sulfolactate <=> 3-Sulfopyruvate. (2R)-3-Sulfolactate + NAD+ <=> 3-Sulfopyruvate + NADH + H+ (R07136, EC 1.1.1.37). Catalysed by malate dehydrogenase: SXIM_34080.
  Propanoyl-CoA <=> Propenoyl-CoA. Propanoyl-CoA + Oxygen <=> Propenoyl-CoA + Hydrogen peroxide (R12356, EC 1.3.3.6). Catalysed by acyl-CoA oxidase: SXIM_48620.
  3-Oxopropanoate <=> Acetyl-CoA. 3-Oxopropanoate + CoA + NAD+ <=> Acetyl-CoA + CO2 + NADH + H+ (R00705, EC 1.2.1.18, 1.2.1.27). Catalysed by malonate-semialdehyde dehydrogenase (acetylating) / methylmalonate-semialdehyde dehydrogenase: SXIM_17370.
  3-Oxopropanoate <=> Acetyl-CoA. 3-Oxopropanoate + CoA + NADP+ <=> Acetyl-CoA + CO2 + NADPH + H+ (R00706, EC 1.2.1.18). Catalysed by malonate-semialdehyde dehydrogenase (acetylating) / methylmalonate-semialdehyde dehydrogenase: SXIM_17370.
  Ascorbate <=> L-Ascorbate 6-phosphate. Protein N(pi)-phospho-L-histidine + Ascorbate <=> Protein histidine + L-Ascorbate 6-phosphate (R07671, EC 2.7.1.194). Catalysed by ascorbate PTS system EIIA or EIIAB component: SXIM_19820; ascorbate PTS system EIIB component: SXIM_19810; ascorbate PTS system EIIC component: SXIM_19800.
  dTDP-3-methyl-4-oxo-2,6-dideoxy-D-glucose <=> dTDP-3-methyl-4-oxo-2,6-dideoxy-L-allose (R08934, EC 5.1.3.-). Catalysed by 5-epimerase: SXIM_35750.
  dTDP-4-oxo-2,6-dideoxy-D-allose <=> dTDP-4-oxo-2,6-dideoxy-L-mannose (R06433, EC 5.1.3.-). Catalysed by 5-epimerase: SXIM_35750.
  dTDP-3,4-dioxo-2,6-dideoxy-D-glucose <=> dTDP-4-oxo-2,6-dideoxy-D-glucose. dTDP-3,4-dioxo-2,6-dideoxy-D-glucose + NADPH + H+ <=> dTDP-4-oxo-2,6-dideoxy-D-glucose + NADP+ (R05526, EC 1.1.1.384). Catalysed by dTDP-3,4-didehydro-2,6-dideoxy-alpha-D-glucose 3-reductase: SXIM_35770.
  L-Serine <=> Pyruvate. L-Serine <=> Pyruvate + Ammonia (R00220, EC 4.3.1.17, 4.3.1.19). Catalysed by L-serine dehydratase: SXIM_42960; threonine dehydratase: SXIM_35480.
  3-Aminopropanal <=> beta-Alanine. 3-Aminopropanal + NAD+ + H2O <=> beta-Alanine + NADH + H+ (R00904, EC 1.2.1.3). Catalysed by aldehyde dehydrogenase (NAD+): SXIM_01930, SXIM_35010.
  8-Amino-7-(carboxyamino)nonanoate <=> Dethiobiotin. 8-Amino-7-(carboxyamino)nonanoate + ATP <=> Dethiobiotin + ADP + Orthophosphate (R12934, EC 6.3.3.3). Catalysed by dethiobiotin synthetase: SXIM_50810.
  UDP-N-acetyl-alpha-D-glucosamine <=> UDP-N-acetyl-2-amino-2-deoxy-D-glucuronate. UDP-N-acetyl-alpha-D-glucosamine + 2 NAD+ + H2O <=> UDP-N-acetyl-2-amino-2-deoxy-D-glucuronate + 2 NADH + 2 H+ (R00421, EC 1.1.1.136). Catalysed by UDP-N-acetyl-D-glucosamine dehydrogenase: SXIM_33310, SXIM_49320.
  Decaprenol phosphate + UDP-N-acetyl-D-glucosamine <=> GlcNAc-pyrophosphoryldecaprenol. UDP-N-acetyl-D-glucosamine + Decaprenol phosphate <=> UMP + GlcNAc-pyrophosphoryldecaprenol (R12075, EC 2.7.8.35). Catalysed by UDP-GlcNAc:undecaprenyl-phosphate/decaprenyl-phosphate GlcNAc-1-phosphate transferase: SXIM_41350.
  1D-myo-Inositol 3-phosphate <=> myo-Inositol. 1D-myo-Inositol 3-phosphate + H2O <=> myo-Inositol + Orthophosphate (R01187, EC 3.1.3.25). Catalysed by myo-inositol-1(or 4)-monophosphatase: SXIM_45880.
  2-Oxo-2,3-dihydrofuran-5-acetate <=> 3-Oxoadipate. 2-Oxo-2,3-dihydrofuran-5-acetate + H2O <=> 3-Oxoadipate (R02991, EC 3.1.1.24). Catalysed by 3-oxoadipate enol-lactonase: SXIM_46130.
  1-Acyl-sn-glycerol 3-phosphate <=> Phosphatidate. Phosphatidate + CoA <=> 1-Acyl-sn-glycerol 3-phosphate + Acyl-CoA (R02241, EC 2.3.1.51). Catalysed by 1-acyl-sn-glycerol-3-phosphate acyltransferase: SXIM_04080, SXIM_07550, SXIM_10610.
  dTDP-3-oxo-4,6-dideoxy-D-glucose <=> dTDP-3-amino-3,4,6-trideoxy-D-glucose. dTDP-3-oxo-4,6-dideoxy-D-glucose + L-Glutamate <=> dTDP-3-amino-3,4,6-trideoxy-D-glucose + 2-Oxoglutarate (R06426, EC 2.6.1.106). Catalysed by dTDP-3-amino-2,3,6-trideoxy-4-keto-D-glucose/dTDP-3-amino-3,4,6-trideoxy-alpha-D-glucose/dTDP-2,6-dideoxy-D-kanosamine transaminase: SXIM_35740.
  dTDP-3-oxo-2,6-dideoxy-D-glucose <=> dTDP-2,6-dideoxy-D-kanosamine (R08928). Catalysed by dTDP-3-amino-2,3,6-trideoxy-4-keto-D-glucose/dTDP-3-amino-3,4,6-trideoxy-alpha-D-glucose/dTDP-2,6-dideoxy-D-kanosamine transaminase: SXIM_35740.
  cis-4-Hydroxy-D-proline <=> 1-Pyrroline-4-hydroxy-2-carboxylate. cis-4-Hydroxy-D-proline + Acceptor <=> 1-Pyrroline-4-hydroxy-2-carboxylate + Reduced acceptor (R11428, EC 1.5.99.-). Catalysed by D-hydroxyproline dehydrogenase subunit beta: SXIM_47590; D-hydroxyproline dehydrogenase subunit alpha: SXIM_47610.
  1-Pyrroline-4-hydroxy-2-carboxylate <=> 2,5-Dioxopentanoate. 1-Pyrroline-4-hydroxy-2-carboxylate + H2O <=> 2,5-Dioxopentanoate + Ammonia (R02280, EC 3.5.4.22). Catalysed by 1-pyrroline-4-hydroxy-2-carboxylate deaminase: SXIM_47620.
  2,5-Dioxopentanoate <=> 2-Oxoglutarate. 2,5-Dioxopentanoate + NADP+ + H2O <=> 2-Oxoglutarate + NADPH + H+ (R00264, EC 1.2.1.3). Catalysed by aldehyde dehydrogenase (NAD+): SXIM_01930, SXIM_35010.
  1,6-Anhydro-N-acetyl-beta-muramate <=> N-Acetylmuramic acid 6-phosphate. ATP + 1,6-Anhydro-N-acetyl-beta-muramate + H2O <=> ADP + N-Acetylmuramic acid 6-phosphate (R12755, EC 2.7.1.170). Catalysed by anhydro-N-acetylmuramic acid kinase: SXIM_50560.
  Prephenate <=> 3-(4-Hydroxyphenyl)pyruvate. Prephenate + NAD+ <=> 3-(4-Hydroxyphenyl)pyruvate + CO2 + NADH + H+ (R01728, EC 1.3.1.12). Catalysed by prephenate dehydrogenase: SXIM_07570.
  Benzyl alcohol <=> Benzaldehyde. Benzyl alcohol + NAD+ <=> Benzaldehyde + NADH + H+ (R01763, EC 1.1.1.90). Catalysed by aryl-alcohol dehydrogenase: SXIM_42060, SXIM_53410.
  Pectin <=> Pectate. Pectin + n H2O <=> n Methanol + Pectate (R02362, EC 3.1.1.11). Catalysed by pectinesterase: SXIM_52980.
  L-Ornithine <=> D-Ornithine (R00672, EC 5.1.1.10). Catalysed by amino-acid racemase: SXIM_52030.
  L-Arogenate <=> L-Phenylalanine. L-Arogenate <=> L-Phenylalanine + H2O + CO2 (R00691, EC 4.2.1.51). Catalysed by prephenate dehydratase: SXIM_26100.
  N-Acetyl-D-mannosamine <=> N-Acetylneuraminate. N-Acetylneuraminate + Orthophosphate <=> N-Acetyl-D-mannosamine + Phosphoenolpyruvate + H2O (R01804, EC 2.5.1.56). Catalysed by N-acetylneuraminate synthase: SXIM_34600.
  L-Glutamate 5-semialdehyde <=> L-Glutamate. L-Glutamate 5-semialdehyde + NADP+ + H2O <=> L-Glutamate + NADPH + H+ (R13148, EC 1.2.1.88). Catalysed by 1-pyrroline-5-carboxylate dehydrogenase: SXIM_43400.
  O-Acetyl-L-serine + Hydrogen sulfide <=> L-Cysteine. O-Acetyl-L-serine + Hydrogen sulfide <=> L-Cysteine + Acetate (R00897, EC 2.5.1.47). Catalysed by cysteine synthase: SXIM_07130.
  Betaine aldehyde <=> Betaine. Betaine aldehyde + NAD+ + H2O <=> Betaine + NADH + 2 H+ (R02565, EC 1.2.1.8). Catalysed by betaine-aldehyde dehydrogenase: SXIM_44340, SXIM_54510.
  Betaine aldehyde <=> Betaine. Betaine aldehyde + NADP+ + H2O <=> Betaine + NADPH + 2 H+ (R02566, EC 1.2.1.8). Catalysed by betaine-aldehyde dehydrogenase: SXIM_44340, SXIM_54510.
  Starch <=> D-Glucose 1-phosphate. Starch + Orthophosphate <=> Amylose + D-Glucose 1-phosphate (R02111, EC 2.4.1.1). Catalysed by glycogen phosphorylase: SXIM_42620.
  Hexadecanoic acid <=> Palmitoyl-CoA. ATP + Hexadecanoic acid + CoA <=> AMP + Palmitoyl-CoA + Diphosphate (R01280, EC 6.2.1.3). Catalysed by long-chain-fatty-acid---CoA ligase: SXIM_15010, SXIM_22170, SXIM_30460, SXIM_48740.
  Ubiquinone + NADH + H+ => Ubiquinol + NAD+. Ubiquinone + NADH + H+ + 4 H+ <=> Ubiquinol + NAD+ + 4 H+ (R11945, EC 7.1.1.2). Catalysed by NADH-quinone oxidoreductase subunit A: SXIM_21680, SXIM_21970; NADH-quinone oxidoreductase subunit B: SXIM_21670, SXIM_21960; NADH-quinone oxidoreductase subunit C: SXIM_21950; NADH-quinone oxidoreductase subunit D: SXIM_21940, SXIM_22900; NADH-quinone oxidoreductase subunit E: SXIM_21930; NADH-quinone oxidoreductase subunit F: SXIM_21920; NADH-quinone oxidoreductase subunit G: SXIM_21910; NADH-quinone oxidoreductase subunit H: SXIM_21650, SXIM_21900; NADH-quinone oxidoreductase subunit I: SXIM_21640, SXIM_21890; NADH-quinone oxidoreductase subunit J: SXIM_21630, SXIM_21880; NADH-quinone oxidoreductase subunit K: SXIM_21620, SXIM_21870; NADH-quinone oxidoreductase subunit L: SXIM_21610, SXIM_21860; NADH-quinone oxidoreductase subunit M: SXIM_21600, SXIM_21850; NADH-quinone oxidoreductase subunit N: SXIM_21590, SXIM_21840.
  D-Ribose 5-phosphate <=> 5-Phospho-alpha-D-ribose 1-diphosphate. ATP + D-Ribose 5-phosphate <=> AMP + 5-Phospho-alpha-D-ribose 1-diphosphate (R01049, EC 2.7.6.1). Catalysed by ribose-phosphate pyrophosphokinase: SXIM_19120.
  D-Ribose 5-phosphate + D-Glyceraldehyde 3-phosphate + L-Glutamine <=> Pyridoxal phosphate. D-Ribose 5-phosphate + D-Glyceraldehyde 3-phosphate + L-Glutamine <=> Pyridoxal phosphate + L-Glutamate + 3 H2O + Orthophosphate (R10089, EC 4.3.3.6). Catalysed by pyridoxal 5'-phosphate synthase pdxS subunit: SXIM_03780; pyridoxal 5'-phosphate synthase pdxT subunit: SXIM_03770.
  2-Oxoadipate <=> Glutaryl-CoA. 2-Oxoadipate + CoA + NAD+ <=> Glutaryl-CoA + CO2 + NADH + H+ (R01933, EC 1.2.1.-). Catalysed by dihydrolipoyl dehydrogenase: SXIM_11060, SXIM_23270.
  Cadaverine <=> N-Hydroxycadaverine. Cadaverine + FADH2 + Oxygen <=> N-Hydroxycadaverine + FAD + H2O (R13598, EC 1.14.13.-). Catalysed by putrescine/cadaverine/1,3-diaminopropane N-hydroxylase: SXIM_06680, SXIM_09420.
  Malonyl-[acyl-carrier protein] + Hexadecanoyl-[acp] <=> 3-Oxostearoyl-[acp]. Hexadecanoyl-[acp] + Malonyl-[acyl-carrier protein] <=> 3-Oxostearoyl-[acp] + Acyl-carrier protein + CO2 (R07762, EC 2.3.1.179). Catalysed by 3-oxoacyl-[acyl-carrier-protein] synthase II: SXIM_13120, SXIM_24730, SXIM_30440.
  3-Oxostearoyl-[acp] <=> (3R)-3-Hydroxyoctadecanoyl-[acyl-carrier protein]. 3-Oxostearoyl-[acp] + NADPH + H+ <=> (3R)-3-Hydroxyoctadecanoyl-[acyl-carrier protein] + NADP+ (R07763, EC 1.1.1.100). Catalysed by 3-oxoacyl-[acyl-carrier protein] reductase: SXIM_02400, SXIM_08050, SXIM_26480, SXIM_30870, SXIM_40100, SXIM_52830, SXIM_53010.
  Retinol <=> Retinal. Retinol + NAD+ <=> Retinal + NADH + H+ (R02124, EC 1.1.1.1). Catalysed by alcohol dehydrogenase, propanol-preferring: SXIM_09190, SXIM_43340.
  CoA <=> Acyl-carrier protein. CoA + Apo-[acyl-carrier protein] <=> Adenosine 3',5'-bisphosphate + Acyl-carrier protein (R01625, EC 2.7.8.7, 2.7.8.-). Catalysed by holo-[acyl-carrier protein] synthase: SXIM_20460; 4'-phosphopantetheinyl transferase: SXIM_16560.
  Hexadecanoyl-[acp] <=> Hexadecenoyl-[acyl-carrier protein]. Hexadecanoyl-[acp] + 2 Reduced ferredoxin + Oxygen + 2 H+ <=> Hexadecenoyl-[acyl-carrier protein] + 2 Oxidized ferredoxin + 2 H2O (R08161, EC 1.14.19.2). Catalysed by acyl-[acyl-carrier protein] desaturase: SXIM_50320.
  Acetyl-CoA <=> Malonyl-CoA. Malonyl-CoA <=> Acetyl-CoA + CO2 (R00233, EC 4.1.1.9). Catalysed by malonyl-CoA decarboxylase: SXIM_29320.
  Acetoacetyl-CoA <=> Acetoacetate. ATP + Acetoacetate + CoA <=> AMP + Diphosphate + Acetoacetyl-CoA (R01357, EC 6.2.1.16). Catalysed by acetoacetyl-CoA synthetase: SXIM_03040.
  Acetoacetyl-CoA <=> (S)-3-Hydroxybutanoyl-CoA. (S)-3-Hydroxybutanoyl-CoA + NADP+ <=> Acetoacetyl-CoA + NADPH + H+ (R01976, EC 1.1.1.157). Catalysed by 3-hydroxybutyryl-CoA dehydrogenase: SXIM_04350, SXIM_41690.
  Butanoyl-CoA <=> Crotonoyl-CoA. Butanoyl-CoA + NADP+ <=> Crotonoyl-CoA + NADPH + H+ (R09738, EC 1.3.1.86). Catalysed by crotonyl-CoA reductase: SXIM_01950.
  3-Oxopropanoate <=> beta-Alanine. beta-Alanine + 2-Oxoglutarate <=> 3-Oxopropanoate + L-Glutamate (R00908, EC 2.6.1.19). Catalysed by 4-aminobutyrate aminotransferase: SXIM_47860; 4-aminobutyrate aminotransferase / (S)-3-amino-2-methylpropionate transaminase / 5-aminovalerate transaminase: SXIM_44410.
  Propanoyl-CoA <=> Propanoyl phosphate. Propanoyl-CoA + Orthophosphate <=> Propanoyl phosphate + CoA (R00921, EC 2.3.1.8). Catalysed by phosphate acetyltransferase: SXIM_42350.
  Methylmalonate <=> (R)-Methylmalonyl-CoA. Methylmalonate + CoA + ATP <=> (R)-Methylmalonyl-CoA + AMP + Diphosphate (R03383, EC 6.2.1.-). Catalysed by malonyl-CoA/methylmalonyl-CoA synthetase: SXIM_29310.
  Propanoyl-CoA <=> 2-Methylacetoacetyl-CoA. Propanoyl-CoA + Acetyl-CoA <=> CoA + 2-Methylacetoacetyl-CoA (R00927, EC 2.3.1.16). Catalysed by acetyl-CoA acyltransferase: SXIM_46510.
  Propanoyl-CoA <=> Enzyme N6-(S-propyldihydrolipoyl)lysine. Propanoyl-CoA + Enzyme N6-(dihydrolipoyl)lysine <=> CoA + Enzyme N6-(S-propyldihydrolipoyl)lysine (R10998, EC 2.3.1.168). Catalysed by 2-oxoisovalerate dehydrogenase E2 component (dihydrolipoyl transacylase): SXIM_27620, SXIM_27730.
  2,5-Dichloro-4-oxohex-2-enedioate <=> 2,5-Dichloro-carboxymethylenebut-2-en-4-olide. 2,5-Dichloro-carboxymethylenebut-2-en-4-olide + H2O <=> 2,5-Dichloro-4-oxohex-2-enedioate (R06835, EC 3.1.1.45). Catalysed by carboxymethylenebutenolidase: SXIM_28290.
  L-Glutamate <=> L-Glutamine. L-Glutamine + H2O <=> L-Glutamate + Ammonia (R00256, EC 3.5.1.2, 6.3.5.5). Catalysed by glutaminase: SXIM_12440; carbamoyl-phosphate synthase large subunit: SXIM_03390; carbamoyl-phosphate synthase small subunit: SXIM_03400; phosphoribosylformylglycinamidine synthase subunit PurQ / glutaminase: SXIM_29210.
  L-Glutamate <=> D-Glutamate (R00260, EC 5.1.1.3). Catalysed by glutamate racemase: SXIM_07040.
